SRR9222265.asm1 (Gibbons-Lab/2021_microbiome_course_data): Fructose and mannose metabolism
Organism: an organism or community that the file does not name
8 reactions and 7 genes.
The model file names no subsystems; reactions are grouped by the subsystem or pathway that their identifiers have in BiGG, VMH, KEGG or MetaCyc, so a group may be only a fragment of its pathway.

1. A6PAG
   ATP + D-Galactose -> ADP + D-Galactose 6-phosphate + H+  (cytosol)
   Genes: k141_145_10

2. A6PAG2
   ATP + Beta D-Galactose -> ADP + D-Galactose 6-phosphate + H+  (cytosol)
   Genes: k141_145_10

3. CD6P
   CTP + D-Fructose 6-phosphate -> CDP + D-Fructose 1,6-bisphosphate + H+  (cytosol)
   Genes: k141_98_253

4. D Fructose 1 phosphate D glyceraldehyde 3 phosphate lyase (FBA2), EC 4.1.2.13
   D-Fructose 1-phosphate <-> Dihydroxyacetone phosphate + D-Glyceraldehyde  (cytosol)
   Genes: k141_262_102
   Rhea 30851, 30852; KEGG R02568; MetaNetX MNXR99460

5. ID6P
   D-Fructose 6-phosphate + ITP -> D-Fructose 1,6-bisphosphate + H+ + IDP  (cytosol)
   Genes: k141_98_253

6. Mannose 1 phosphate guanylyltransferase (MAN1PT), EC 2.7.7.13
   GTP + H+ + D-Mannose 1-phosphate -> GDP-D-mannose + Diphosphate  (cytosol)
   Genes: k141_221_8 or k141_241_95 or k141_98_190
   Rhea 15229, 15230; KEGG R00885; MetaNetX MNXR101375

7. D sorbitol dehydrogenase  D fructose producing (SBTD_D2), EC 1.1.1.14, 1.1.1.15
   NAD+ + D-Sorbitol -> D-Fructose + H+ + NADH  (cytosol)
   Genes: k141_98_78
   Rhea 33031, 33032; KEGG R00875; MetaNetX MNXR104283

8. UTP:D-fructose-6-phosphate 1-phosphotransferase EC:2.7.1.11 (r0191)
   D-Fructose 6-phosphate + UTP -> D-Fructose 1,6-bisphosphate + H+ + UDP  (cytosol)
   Genes: k141_98_253
   MetaNetX MNXR105312